A KEGG organism pathway
Organism: Alkalibacterium sp. f15 (Prokaryotes > Bacteria > Bacilli > Alkalibacterium)
Derived from the reference map by orthology, which does not show that the pathway is active here.
Only part of this genome's gene assignments is listed here.

## Reaction sequence 1 (genes listed for only part of it)
1) 5-Phospho-alpha-D-ribose 1-diphosphate <=> 1-(5-Phospho-D-ribosyl)-ATP. 1-(5-Phospho-D-ribosyl)-ATP + Diphosphate <=> ATP + 5-Phospho-alpha-D-ribose 1-diphosphate (R01071, EC 2.4.2.17). Catalysed by ATP phosphoribosyltransferase: hisG (ACO1PF_02460).
2) 1-(5-Phospho-D-ribosyl)-ATP <=> Phosphoribosyl-AMP. 1-(5-Phospho-D-ribosyl)-ATP + H2O <=> Phosphoribosyl-AMP + Diphosphate (R04035, EC 3.6.1.31). Catalysed by phosphoribosyl-AMP cyclohydrolase / phosphoribosyl-ATP pyrophosphohydrolase: hisIE (ACO1PF_02495).
3) Phosphoribosyl-AMP <=> 5-(5-Phospho-D-ribosylaminoformimino)-1-(5-phosphoribosyl)-imidazole-4-carboxamide. Phosphoribosyl-AMP + H2O <=> 5-(5-Phospho-D-ribosylaminoformimino)-1-(5-phosphoribosyl)-imidazole-4-carboxamide (R04037, EC 3.5.4.19). Catalysed by phosphoribosyl-AMP cyclohydrolase / phosphoribosyl-ATP pyrophosphohydrolase: hisIE.
4) 5-(5-Phospho-D-ribosylaminoformimino)-1-(5-phosphoribosyl)-imidazole-4-carboxamide <=> N-(5'-Phospho-D-1'-ribulosylformimino)-5-amino-1-(5''-phospho-D-ribosyl)-4-imidazolecarboxamide. Reaction R04640.
5) N-(5'-Phospho-D-1'-ribulosylformimino)-5-amino-1-(5''-phospho-D-ribosyl)-4-imidazolecarboxamide <=> D-erythro-1-(Imidazol-4-yl)glycerol 3-phosphate. N-(5'-Phospho-D-1'-ribulosylformimino)-5-amino-1-(5''-phospho-D-ribosyl)-4-imidazolecarboxamide + L-Glutamine <=> D-erythro-1-(Imidazol-4-yl)glycerol 3-phosphate + 1-(5'-Phosphoribosyl)-5-amino-4-imidazolecarboxamide + L-Glutamate (R04558, EC 4.3.2.10). Catalysed by imidazole glycerol-phosphate synthase subunit HisF: hisF (ACO1PF_02490); imidazole glycerol-phosphate synthase subunit HisH: hisH (ACO1PF_02480).
6) D-erythro-1-(Imidazol-4-yl)glycerol 3-phosphate <=> 3-(Imidazol-4-yl)-2-oxopropyl phosphate. Reaction R03457.
7) 3-(Imidazol-4-yl)-2-oxopropyl phosphate <=> L-Histidinol phosphate. Reaction R03243.
8) L-Histidinol phosphate <=> L-Histidinol. L-Histidinol phosphate + H2O <=> L-Histidinol + Orthophosphate (R03013, EC 3.1.3.15). Catalysed by histidinol-phosphatase (PHP family): hisJ (ACO1PF_02450).
9) L-Histidinol <=> L-Histidinal. L-Histidinol + NAD+ <=> L-Histidinal + NADH + H+ (R03012, EC 1.1.1.23). Catalysed by histidinol dehydrogenase: hisD (ACO1PF_02465).
10) L-Histidinal <=> L-Histidine. L-Histidinal + H2O + NAD+ <=> L-Histidine + NADH + H+ (R01163, EC 1.1.1.23). Catalysed by histidinol dehydrogenase: hisD.

## Reaction sequence 2 (genes listed for only part of it)
1) Chorismate <=> Anthranilate. Chorismate + Ammonia <=> Anthranilate + Pyruvate + H2O (R00985, EC 4.1.3.27). Catalysed by anthranilate synthase component I: trpE (ACO1PF_07185). Alternatively: Chorismate + L-Glutamine <=> Anthranilate + Pyruvate + L-Glutamate (R00986, EC 4.1.3.27). Catalysed by anthranilate synthase component I: trpE.
2) Anthranilate <=> N-(5-Phospho-D-ribosyl)anthranilate. Reaction R01073.
3) N-(5-Phospho-D-ribosyl)anthranilate <=> 1-(2-Carboxyphenylamino)-1-deoxy-D-ribulose 5-phosphate. Reaction R03509.
4) 1-(2-Carboxyphenylamino)-1-deoxy-D-ribulose 5-phosphate <=> Indoleglycerol phosphate. Reaction R03508.
5) Indoleglycerol phosphate <=> L-Tryptophan. L-Serine + Indoleglycerol phosphate <=> L-Tryptophan + D-Glyceraldehyde 3-phosphate + H2O (R02722, EC 4.2.1.20). Catalysed by tryptophan synthase alpha chain: trpA (ACO1PF_07215).

## Reaction sequence 3
1) L-Serine <=> O-Acetyl-L-serine. L-Serine + Acetyl-CoA <=> O-Acetyl-L-serine + CoA (R00586, EC 2.3.1.30). Catalysed by serine O-acetyltransferase: epsC (ACO1PF_04060).
2) O-Acetyl-L-serine + Hydrogen sulfide <=> L-Cysteine. O-Acetyl-L-serine + Hydrogen sulfide <=> L-Cysteine + Acetate (R00897, EC 2.5.1.47). Catalysed by cysteine synthase: cysK (ACO1PF_05275).

## Reaction sequence 4 (genes listed for only part of it)
1) Phosphoenolpyruvate + D-Erythrose 4-phosphate <=> 2-Dehydro-3-deoxy-D-arabino-heptonate 7-phosphate. Phosphoenolpyruvate + D-Erythrose 4-phosphate + H2O <=> 2-Dehydro-3-deoxy-D-arabino-heptonate 7-phosphate + Orthophosphate (R01826, EC 2.5.1.54). Catalysed by 3-deoxy-7-phosphoheptulonate synthase: aroF (ACO1PF_06075).
2) 2-Dehydro-3-deoxy-D-arabino-heptonate 7-phosphate <=> 3-Dehydroquinate. 2-Dehydro-3-deoxy-D-arabino-heptonate 7-phosphate <=> 3-Dehydroquinate + Orthophosphate (R03083, EC 4.2.3.4). Catalysed by 3-dehydroquinate synthase: aroB (ACO1PF_06080).
3) 3-Dehydroquinate <=> 3-Dehydroshikimate. 3-Dehydroquinate <=> 3-Dehydroshikimate + H2O (R03084, EC 4.2.1.10). Catalysed by 3-dehydroquinate dehydratase II: aroQ (ACO1PF_06060).
4) 3-Dehydroshikimate <=> Shikimate. Reaction R02413.
5) Shikimate <=> Shikimate 3-phosphate. Reaction R02412.
6) Shikimate 3-phosphate <=> 5-O-(1-Carboxyvinyl)-3-phosphoshikimate. Phosphoenolpyruvate + Shikimate 3-phosphate <=> Orthophosphate + 5-O-(1-Carboxyvinyl)-3-phosphoshikimate (R03460, EC 2.5.1.19). Catalysed by 3-phosphoshikimate 1-carboxyvinyltransferase: aroA (ACO1PF_06085).
7) 5-O-(1-Carboxyvinyl)-3-phosphoshikimate <=> Chorismate. 5-O-(1-Carboxyvinyl)-3-phosphoshikimate <=> Chorismate + Orthophosphate (R01714, EC 4.2.3.5). Catalysed by chorismate synthase: aroC (ACO1PF_06090).

## Further reactions
- (R)-Mevalonate <=> (R)-5-Phosphomevalonate. ATP + (R)-Mevalonate <=> ADP + (R)-5-Phosphomevalonate (R02245, EC 2.7.1.36). Catalysed by mevalonate kinase: mvk (ACO1PF_03715).
- Isopentenyl diphosphate <=> Dimethylallyl diphosphate (R01123, EC 5.3.3.2). Catalysed by isopentenyl-diphosphate Delta-isomerase: fni (ACO1PF_03730).
- Protoporphyrinogen IX <=> Protoporphyrin. Protoporphyrinogen IX + 3 Oxygen <=> Protoporphyrin + 3 Hydrogen peroxide (R03222, EC 1.3.3.4). Catalysed by protoporphyrinogen/coproporphyrinogen III oxidase: hemG (ACO1PF_02005).
- Glycine <=> L-Serine. 5,10-Methylenetetrahydrofolate + Glycine + H2O <=> Tetrahydrofolate + L-Serine (R00945, EC 2.1.2.1). Catalysed by glycine hydroxymethyltransferase: glyA (ACO1PF_04995).
- Glycine <=> Ammonia. Glycine + Tetrahydrofolate + NAD+ <=> 5,10-Methylenetetrahydrofolate + Ammonia + CO2 + NADH + H+ (R01221, EC 1.4.1.27). Catalysed by dihydrolipoyl dehydrogenase: lpdA (ACO1PF_01440), lpdA (ACO1PF_08880); glycine cleavage system T protein (aminomethyltransferase): gcvT (ACO1PF_09590); glycine cleavage system H protein: gcvH (ACO1PF_09595).
- 2,5-Diamino-6-(5-phospho-D-ribosylamino)pyrimidin-4(3H)-one <=> 5-Amino-6-(5'-phosphoribosylamino)uracil. 2,5-Diamino-6-(5-phospho-D-ribosylamino)pyrimidin-4(3H)-one + H2O <=> 5-Amino-6-(5'-phosphoribosylamino)uracil + Ammonia (R03459, EC 3.5.4.26). Catalysed by diaminohydroxyphosphoribosylaminopyrimidine deaminase / 5-amino-6-(5-phosphoribosylamino)uracil reductase: ribD (ACO1PF_09030).
- 5-Amino-6-(5'-phosphoribosylamino)uracil <=> 5-Amino-6-(5'-phospho-D-ribitylamino)uracil. 5-Amino-6-(5'-phospho-D-ribitylamino)uracil + NADP+ <=> 5-Amino-6-(5'-phosphoribosylamino)uracil + NADPH + H+ (R03458, EC 1.1.1.193). Catalysed by diaminohydroxyphosphoribosylaminopyrimidine deaminase / 5-amino-6-(5-phosphoribosylamino)uracil reductase: ribD.
- 5-Amino-6-(1-D-ribitylamino)uracil + L-3,4-Dihydroxybutan-2-one 4-phosphate <=> 6,7-Dimethyl-8-(D-ribityl)lumazine. 5-Amino-6-(1-D-ribitylamino)uracil + L-3,4-Dihydroxybutan-2-one 4-phosphate <=> 6,7-Dimethyl-8-(D-ribityl)lumazine + 2 H2O + Orthophosphate (R04457, EC 2.5.1.78). Catalysed by 6,7-dimethyl-8-ribityllumazine synthase: ribE (ACO1PF_09045).
- 4-(Cytidine 5'-diphospho)-2-C-methyl-D-erythritol <=> 2-Phospho-4-(cytidine 5'-diphospho)-2-C-methyl-D-erythritol. 4-(Cytidine 5'-diphospho)-2-C-methyl-D-erythritol + ATP <=> 2-Phospho-4-(cytidine 5'-diphospho)-2-C-methyl-D-erythritol + ADP (R05634, EC 2.7.1.148). Catalysed by 4-diphosphocytidyl-2-C-methyl-D-erythritol kinase: ispE (ACO1PF_07945).
- Anthraniloyl-CoA <=> 2-Methylquinolin-4-ol. Anthraniloyl-CoA + 2 Malonyl-CoA <=> 2-Methylquinolin-4-ol + 3 CO2 + 3 CoA (R12049, EC 2.3.1.-). Catalysed by acyl carrier protein: ACO1PF_00935.
- Indoleglycerol phosphate <=> Indole. Indoleglycerol phosphate <=> Indole + D-Glyceraldehyde 3-phosphate (R02340, EC 4.2.1.20). Catalysed by tryptophan synthase alpha chain: trpA.
- L-Methionine <=> S-Adenosyl-L-methionine. Orthophosphate + Diphosphate + S-Adenosyl-L-methionine <=> ATP + L-Methionine + H2O (R00177, EC 2.5.1.6). Catalysed by S-adenosylmethionine synthetase: metK (ACO1PF_02250).
- (2S,4S)-4-Hydroxy-2,3,4,5-tetrahydrodipicolinate <=> 2,3,4,5-Tetrahydrodipicolinate. 2,3,4,5-Tetrahydrodipicolinate + NAD+ + H2O <=> (2S,4S)-4-Hydroxy-2,3,4,5-tetrahydrodipicolinate + NADH + H+ (R04198, EC 1.17.1.8). Catalysed by 4-hydroxy-tetrahydrodipicolinate reductase: dapB (ACO1PF_12215).
- (2S,4S)-4-Hydroxy-2,3,4,5-tetrahydrodipicolinate <=> 2,3,4,5-Tetrahydrodipicolinate. 2,3,4,5-Tetrahydrodipicolinate + NADP+ + H2O <=> (2S,4S)-4-Hydroxy-2,3,4,5-tetrahydrodipicolinate + NADPH + H+ (R04199, EC 1.17.1.8). Catalysed by 4-hydroxy-tetrahydrodipicolinate reductase: dapB.
- meso-2,6-Diaminoheptanedioate <=> L-Lysine. meso-2,6-Diaminoheptanedioate <=> L-Lysine + CO2 (R00451, EC 4.1.1.20). Catalysed by diaminopimelate decarboxylase: lysA (ACO1PF_01075).
- (R)-5-Diphosphomevalonate <=> Isopentenyl diphosphate. ATP + (R)-5-Diphosphomevalonate <=> ADP + Orthophosphate + Isopentenyl diphosphate + CO2 (R01121, EC 4.1.1.33). Catalysed by diphosphomevalonate decarboxylase: mvaD (ACO1PF_03720).
- ADP-glucose <=> Amylose. ADP-glucose + Amylose <=> ADP + Amylose (R02421, EC 2.4.1.21). Catalysed by starch synthase: glgA (ACO1PF_03235).
- L-Glutamine <=> Carbamoyl phosphate. 2 ATP + L-Glutamine + HCO3- + H2O <=> 2 ADP + Orthophosphate + L-Glutamate + Carbamoyl phosphate (R00575, EC 6.3.5.5). Catalysed by carbamoyl-phosphate synthase large subunit: carB (ACO1PF_01355).
- Carbamoyl phosphate <=> L-Citrulline. Carbamoyl phosphate + L-Ornithine <=> Orthophosphate + L-Citrulline (R01398, EC 2.1.3.3). Catalysed by ornithine carbamoyltransferase: argF (ACO1PF_12190).
- N-(L-Arginino)succinate <=> L-Arginine. N-(L-Arginino)succinate <=> Fumarate + L-Arginine (R01086, EC 4.3.2.1). Catalysed by argininosuccinate lyase: argH (ACO1PF_08390).
- Acetyl-CoA <=> Malonyl-CoA. ATP + Acetyl-CoA + HCO3- <=> ADP + Orthophosphate + Malonyl-CoA (R00742, EC 6.4.1.2). Catalysed by acetyl-CoA carboxylase, biotin carboxylase subunit: accC (ACO1PF_00900); acetyl-CoA carboxylase carboxyl transferase subunit beta: accD (ACO1PF_00895); acetyl-CoA carboxylase biotin carboxyl carrier protein: accB (ACO1PF_00910).
- cis-beta-D-Glucosyl-2-hydroxycinnamate <=> cis-2-Hydroxycinnamate. cis-beta-D-Glucosyl-2-hydroxycinnamate + H2O <=> cis-2-Hydroxycinnamate + D-Glucose (R04998, EC 3.2.1.21). Catalysed by beta-glucosidase: bglX (ACO1PF_09750).
- Phosphoenolpyruvate + Glycerone <=> Pyruvate + Glycerone phosphate (R01012, EC 2.7.1.121). Catalysed by phosphoenolpyruvate---glycerone phosphotransferase subunit DhaK: dhaK (ACO1PF_07830).
- Pyruvate <=> Phosphoenolpyruvate. ATP + Pyruvate <=> ADP + Phosphoenolpyruvate (R00200, EC 2.7.1.40). Catalysed by pyruvate kinase: pyk (ACO1PF_01105).
- Pyruvate <=> Acetyl-CoA. Pyruvate + CoA + NAD+ <=> Acetyl-CoA + CO2 + NADH + H+ (R00209, EC 1.2.1.104). Catalysed by pyruvate dehydrogenase E1 component subunit alpha: pdhA (ACO1PF_01455); dihydrolipoyl dehydrogenase: lpdA; pyruvate dehydrogenase E2 component (dihydrolipoyllysine-residue acetyltransferase): ACO1PF_01445.
- Dimethylallyl diphosphate <=> tRNA containing 6-isopentenyladenosine. Dimethylallyl diphosphate + tRNA adenine <=> Diphosphate + tRNA containing 6-isopentenyladenosine (R01122, EC 2.5.1.75). Catalysed by tRNA dimethylallyltransferase: miaA (ACO1PF_11045).
- 2-Oxoglutarate <=> Succinyl-CoA. 2-Oxoglutarate + CoA + NAD+ <=> Succinyl-CoA + CO2 + NADH + H+ (R08549, EC 1.2.1.105). Catalysed by dihydrolipoyl dehydrogenase: lpdA.
- L-Glutamate <=> L-Glutamyl 5-phosphate. ATP + L-Glutamate <=> ADP + L-Glutamyl 5-phosphate (R00239, EC 2.7.2.11). Catalysed by glutamate 5-kinase: proB (ACO1PF_06105).
- Coproporphyrinogen III <=> Coproporphyrin III. Coproporphyrinogen III + 3 Oxygen <=> Coproporphyrin III + 3 Hydrogen peroxide (R04178, EC 1.3.3.15). Catalysed by protoporphyrinogen/coproporphyrinogen III oxidase: hemG.
- 2-Phospho-D-glycerate <=> Phosphoenolpyruvate. 2-Phospho-D-glycerate <=> Phosphoenolpyruvate + H2O (R00658, EC 4.2.1.11). Catalysed by enolase 1/2/3: eno (ACO1PF_08460).
- 2-Phospho-D-glycerate <=> 3-Phospho-D-glycerate (R01518, EC 5.4.2.12). Catalysed by 2,3-bisphosphoglycerate-independent phosphoglycerate mutase: gpmI (ACO1PF_08455).
- Ammonia <=> L-Glutamine. L-Glutamine + H2O <=> L-Glutamate + Ammonia (R00256, EC 3.5.1.2, 6.3.5.5). Catalysed by carbamoyl-phosphate synthase large subunit: carB; phosphoribosylformylglycinamidine synthase subunit PurQ / glutaminase: purQ (ACO1PF_04560).
- L-Proline <=> (S)-1-Pyrroline-5-carboxylate. L-Proline + NAD+ <=> (S)-1-Pyrroline-5-carboxylate + NADH + H+ (R01248, EC 1.5.1.2). Catalysed by pyrroline-5-carboxylate reductase: proC (ACO1PF_08170).
- L-Proline <=> (S)-1-Pyrroline-5-carboxylate. L-Proline + NADP+ <=> (S)-1-Pyrroline-5-carboxylate + NADPH + H+ (R01251, EC 1.5.1.2). Catalysed by pyrroline-5-carboxylate reductase: proC.
- ATP + Glycerol <=> ADP + sn-Glycerol 3-phosphate (R00847, EC 2.7.1.30). Catalysed by glycerol kinase: glpK (ACO1PF_09520).
- Phosphatidate <=> 1-Acyl-sn-glycerol 3-phosphate. Phosphatidate + CoA <=> 1-Acyl-sn-glycerol 3-phosphate + Acyl-CoA (R02241, EC 2.3.1.51). Catalysed by 1-acyl-sn-glycerol-3-phosphate acyltransferase: ACO1PF_00790.
- ADP <=> ATP. ATP + NDP <=> ADP + Nucleoside triphosphate (R00331, EC 2.7.4.6). Catalysed by nucleoside-diphosphate kinase: ndk (ACO1PF_11830).
- D-Fructose 6-phosphate <=> D-Fructose 1,6-bisphosphate. ATP + D-Fructose 6-phosphate <=> ADP + D-Fructose 1,6-bisphosphate (R00756, EC 2.7.1.11). Catalysed by 6-phosphofructokinase 1: pfkA (ACO1PF_01110).
- D-Glyceraldehyde 3-phosphate <=> Glycerone phosphate (R01015, EC 5.3.1.1). Catalysed by triosephosphate isomerase (TIM): tpiA (ACO1PF_08450).
- D-Glyceraldehyde 3-phosphate <=> 3-Phospho-D-glyceroyl phosphate. D-Glyceraldehyde 3-phosphate + Orthophosphate + NAD+ <=> 3-Phospho-D-glyceroyl phosphate + NADH + H+ (R01061, EC 1.2.1.12). Catalysed by glyceraldehyde 3-phosphate dehydrogenase (phosphorylating): gap (ACO1PF_08440).
- D-Glyceraldehyde 3-phosphate + D-Fructose 6-phosphate <=> D-Erythrose 4-phosphate + D-Xylulose 5-phosphate. D-Fructose 6-phosphate + D-Glyceraldehyde 3-phosphate <=> D-Erythrose 4-phosphate + D-Xylulose 5-phosphate (R01067, EC 2.2.1.1). Catalysed by transketolase: tkt (ACO1PF_00810), tkt (ACO1PF_10510).
- D-Glyceraldehyde 3-phosphate + Sedoheptulose 7-phosphate <=> D-Xylulose 5-phosphate + D-Ribose 5-phosphate. Sedoheptulose 7-phosphate + D-Glyceraldehyde 3-phosphate <=> D-Ribose 5-phosphate + D-Xylulose 5-phosphate (R01641, EC 2.2.1.1). Catalysed by transketolase: tkt.
- D-Ribose 5-phosphate <=> D-Ribulose 5-phosphate (R01056, EC 5.3.1.6). Catalysed by ribose 5-phosphate isomerase A: rpiA (ACO1PF_03765).
- D-Fructose 6-phosphate <=> D-Fructose 1,6-bisphosphate. D-Fructose 1,6-bisphosphate + H2O <=> D-Fructose 6-phosphate + Orthophosphate (R00762, EC 3.1.3.11). Catalysed by fructose-1,6-bisphosphatase III: ACO1PF_07885.
- 2-Oxoadipate <=> Glutaryl-CoA. 2-Oxoadipate + CoA + NAD+ <=> Glutaryl-CoA + CO2 + NADH + H+ (R01933, EC 1.2.1.-). Catalysed by dihydrolipoyl dehydrogenase: lpdA.
- Indole <=> L-Tryptophan. L-Serine + Indole <=> L-Tryptophan + H2O (R00674, EC 4.2.1.20). Catalysed by tryptophan synthase alpha chain: trpA.
- 2,3,4,5-Tetrahydrodipicolinate <=> N-Acetyl-L-2-amino-6-oxopimelate. 2,3,4,5-Tetrahydrodipicolinate + Acetyl-CoA + H2O <=> N-Acetyl-L-2-amino-6-oxopimelate + CoA (R04364, EC 2.3.1.89). Catalysed by tetrahydrodipicolinate N-acetyltransferase: dapD (ACO1PF_12220).
- L-Arginine <=> L-Citrulline. L-Arginine + H2O <=> L-Citrulline + Ammonia (R00552, EC 3.5.3.6). Catalysed by arginine deiminase: arcA (ACO1PF_12195).
- Agmatine <=> N-Carbamoylputrescine. Agmatine + H2O <=> N-Carbamoylputrescine + Ammonia (R01416, EC 3.5.3.12). Catalysed by agmatine deiminase: aguA (ACO1PF_08820).
- beta-D-Glucose 6-phosphate <=> D-Glucono-1,5-lactone 6-phosphate. beta-D-Glucose 6-phosphate + NADP+ <=> D-Glucono-1,5-lactone 6-phosphate + NADPH + H+ (R02736, EC 1.1.1.363, 1.1.1.49). Catalysed by glucose-6-phosphate 1-dehydrogenase: zwf (ACO1PF_11500).
- 6-Phospho-D-gluconate <=> D-Ribulose 5-phosphate. 6-Phospho-D-gluconate + NADP+ <=> D-Ribulose 5-phosphate + CO2 + NADPH + H+ (R01528, EC 1.1.1.44). Catalysed by 6-phosphogluconate dehydrogenase: gndA (ACO1PF_09440), gnd (ACO1PF_09910).
- 6-Phospho-D-gluconate <=> D-Ribulose 5-phosphate. 6-Phospho-D-gluconate + NAD+ <=> D-Ribulose 5-phosphate + CO2 + NADH + H+ (R10221, EC 1.1.1.343). Catalysed by 6-phosphogluconate dehydrogenase: gndA, gnd.
- beta-D-Glucose 6-phosphate <=> D-Glucono-1,5-lactone 6-phosphate. beta-D-Glucose 6-phosphate + NAD+ <=> D-Glucono-1,5-lactone 6-phosphate + NADH + H+ (R10907, EC 1.1.1.363). Catalysed by glucose-6-phosphate 1-dehydrogenase: zwf.
- D-Gluconic acid <=> 6-Phospho-D-gluconate. ATP + D-Gluconic acid <=> ADP + 6-Phospho-D-gluconate (R01737, EC 2.7.1.12). Catalysed by gluconokinase: gntK (ACO1PF_04590), gntK (ACO1PF_09920).
- alpha,alpha-Trehalose <=> D-Glucose. alpha,alpha-Trehalose + Orthophosphate <=> D-Glucose + beta-D-Glucose 1-phosphate (R02727, EC 2.4.1.64). Catalysed by alpha,alpha-trehalose phosphorylase: ACO1PF_10640.
- Aminofructose 6-phosphate <=> Iminoerythrose 4-phosphate. Aminofructose 6-phosphate + D-Ribose 5-phosphate <=> Iminoerythrose 4-phosphate + Sedoheptulose 7-phosphate (R06590, EC 2.2.1.1). Catalysed by transketolase: tkt.
- IMP <=> 1-(5'-Phosphoribosyl)-5-formamido-4-imidazolecarboxamide. IMP + H2O <=> 1-(5'-Phosphoribosyl)-5-formamido-4-imidazolecarboxamide (R01127, EC 3.5.4.10). Catalysed by phosphoribosylaminoimidazolecarboxamide formyltransferase / IMP cyclohydrolase: purH (ACO1PF_04535).
- Xanthosine 5'-phosphate <=> Xanthine. Xanthosine 5'-phosphate + Diphosphate <=> Xanthine + 5-Phospho-alpha-D-ribose 1-diphosphate (R02142, EC 2.4.2.8). Catalysed by hypoxanthine phosphoribosyltransferase: hpt (ACO1PF_08085).
- Xanthosine <=> Xanthine. Xanthosine + Orthophosphate <=> Xanthine + alpha-D-Ribose 1-phosphate (R02297, EC 2.4.2.1). Catalysed by purine-nucleoside phosphorylase: deoD (ACO1PF_00095).
- (S)-Lactate <=> Pyruvate. (S)-Lactate + NAD+ <=> Pyruvate + NADH + H+ (R00703, EC 1.1.1.27). Catalysed by L-lactate dehydrogenase: ACO1PF_08015.
- Ethanol <=> Acetaldehyde. Ethanol + NAD+ <=> Acetaldehyde + NADH + H+ (R00754, EC 1.1.1.1). Catalysed by acetaldehyde dehydrogenase / alcohol dehydrogenase: adhE (ACO1PF_00005).
- 5-Phosphoribosylamine <=> 5-Phospho-alpha-D-ribose 1-diphosphate. 5-Phosphoribosylamine + Diphosphate + L-Glutamate <=> L-Glutamine + 5-Phospho-alpha-D-ribose 1-diphosphate + H2O (R01072, EC 2.4.2.14). Catalysed by amidophosphoribosyltransferase: purF (ACO1PF_04550).
- Apo-[acyl-carrier protein] <=> Acyl-carrier protein. CoA + Apo-[acyl-carrier protein] <=> Adenosine 3',5'-bisphosphate + Acyl-carrier protein (R01625, EC 2.7.8.7). Catalysed by holo-[acyl-carrier protein] synthase: acpS (ACO1PF_04185).
- Prunasin <=> Mandelonitrile. Prunasin + H2O <=> Mandelonitrile + D-Glucose (R02558, EC 3.2.1.21). Catalysed by beta-glucosidase: bglX.
- Prunasin <=> Amygdalin. Prunasin + D-Glucose <=> Amygdalin + H2O (R02985, EC 3.2.1.21). Catalysed by beta-glucosidase: bglX.
- 5-Phosphoribosylamine <=> 5'-Phosphoribosylglycinamide. ATP + 5-Phosphoribosylamine + Glycine <=> ADP + Orthophosphate + 5'-Phosphoribosylglycinamide (R04144, EC 6.3.4.13). Catalysed by phosphoribosylamine---glycine ligase: purD (ACO1PF_04530).
- 5'-Phosphoribosyl-N-formylglycinamide <=> 2-(Formamido)-N1-(5'-phosphoribosyl)acetamidine. ATP + 5'-Phosphoribosyl-N-formylglycinamide + L-Glutamine + H2O <=> ADP + Orthophosphate + 2-(Formamido)-N1-(5'-phosphoribosyl)acetamidine + L-Glutamate (R04463, EC 6.3.5.3). Catalysed by phosphoribosylformylglycinamidine synthase subunit PurS: purS (ACO1PF_04565); phosphoribosylformylglycinamidine synthase subunit PurQ / glutaminase: purQ; phosphoribosylformylglycinamidine synthase subunit PurL: purL (ACO1PF_04555).
- 2-(Formamido)-N1-(5'-phosphoribosyl)acetamidine <=> Aminoimidazole ribotide. ATP + 2-(Formamido)-N1-(5'-phosphoribosyl)acetamidine <=> ADP + Orthophosphate + Aminoimidazole ribotide (R04208, EC 6.3.3.1). Catalysed by phosphoribosylformylglycinamidine cyclo-ligase: purM (ACO1PF_04545).
- Aminoimidazole ribotide <=> 5-Carboxyamino-1-(5-phospho-D-ribosyl)imidazole. ATP + Aminoimidazole ribotide + HCO3- <=> ADP + Orthophosphate + 5-Carboxyamino-1-(5-phospho-D-ribosyl)imidazole (R07404, EC 6.3.4.18). Catalysed by 5-(carboxyamino)imidazole ribonucleotide synthase: ACO1PF_03065.
- 1-(5-Phospho-D-ribosyl)-5-amino-4-imidazolecarboxylate <=> 1-(5'-Phosphoribosyl)-5-amino-4-(N-succinocarboxamide)-imidazole. ATP + 1-(5-Phospho-D-ribosyl)-5-amino-4-imidazolecarboxylate + L-Aspartate <=> ADP + Orthophosphate + 1-(5'-Phosphoribosyl)-5-amino-4-(N-succinocarboxamide)-imidazole (R04591, EC 6.3.2.6). Catalysed by phosphoribosylaminoimidazole-succinocarboxamide synthase: purC (ACO1PF_04570).
- 1-(5'-Phosphoribosyl)-5-amino-4-(N-succinocarboxamide)-imidazole <=> 1-(5'-Phosphoribosyl)-5-amino-4-imidazolecarboxamide. 1-(5'-Phosphoribosyl)-5-amino-4-(N-succinocarboxamide)-imidazole <=> Fumarate + 1-(5'-Phosphoribosyl)-5-amino-4-imidazolecarboxamide (R04559, EC 4.3.2.2). Catalysed by adenylosuccinate lyase: purB (ACO1PF_04515).
- 1-(5'-Phosphoribosyl)-5-amino-4-imidazolecarboxamide <=> 1-(5'-Phosphoribosyl)-5-formamido-4-imidazolecarboxamide. 10-Formyltetrahydrofolate + 1-(5'-Phosphoribosyl)-5-amino-4-imidazolecarboxamide <=> Tetrahydrofolate + 1-(5'-Phosphoribosyl)-5-formamido-4-imidazolecarboxamide (R04560, EC 2.1.2.3). Catalysed by phosphoribosylaminoimidazolecarboxamide formyltransferase / IMP cyclohydrolase: purH.
- UDP-glucose <=> D-Glucose 1-phosphate. UTP + D-Glucose 1-phosphate <=> Diphosphate + UDP-glucose (R00289, EC 2.7.7.9). Catalysed by UTP--glucose-1-phosphate uridylyltransferase: galU (ACO1PF_03545), galU (ACO1PF_10225).
- Sucrose <=> D-Fructose. Sucrose + H2O <=> D-Fructose + D-Glucose (R00801, EC 3.2.1.20). Catalysed by alpha-glucosidase: ACO1PF_04605.
- (S)-3-Methyl-2-oxopentanoic acid + Enzyme N6-(lipoyl)lysine <=> [Dihydrolipoyllysine-residue (2-methylpropanoyl)transferase] S-(2-methylbutanoyl)dihydrolipoyllysine + CO2 (R04225, EC 1.2.4.4). Catalysed by 2-oxoisovalerate dehydrogenase E1 component subunit alpha: ACO1PF_08885.
- Enzyme N6-(dihydrolipoyl)lysine + NAD+ <=> Enzyme N6-(lipoyl)lysine + NADH + H+ (R07618, EC 1.8.1.4). Catalysed by dihydrolipoyl dehydrogenase: lpdA.

## Other genes on the map
- plsX (ACO1PF_01170): phosphate acyltransferase [K03621; EC 2.3.1.274]

The pathway described above: Biosynthesis of secondary metabolites - Alkalibacterium sp. f15
KEGG pathway alkf01110
Class: Pathway map

## Modules complete in this genome
- Cysteine biosynthesis, serine => cysteine (M00021)
- Tryptophan biosynthesis, chorismate => tryptophan (M00023)
- Histidine biosynthesis, PRPP => histidine (M00026)
